Klebsiella_pneumoniae_MGH_78578_SEED_model (yw595/SEED): Folate Biosynthesis
Organism: Klebsiella pneumoniae subsp. pneumoniae MGH 78578
18 reactions and 15 genes.

1. 4-amino-4-deoxychorismate pyruvate-lyase, EC 4.1.3.38
   ADC -> Pyruvate + H+ + ABEE  (cytosol)
   Genes: peg.1111

2. 2-Amino-4-hydroxy-6-hydroxymethyl-7,8-dihydropteridine-, EC 2.5.1.15
   ABEE + 2-Amino-4-hydroxy-6-hydroxymethyl-7-8-dihydropteridinediphosphate -> PPi + Dihydropteroate  (cytosol)
   Genes: (peg.3630) or (peg.5155) or (peg.5172)

3. 2-Amino-4-hydroxy-6-hydroxymethyl-7,8-dihydropteridine:4-, EC 2.5.1.15
   ABEE + 6-hydroxymethyl dihydropterin <-> H2O + Dihydropteroate  (cytosol)
   Genes: (peg.3630) or (peg.5155) or (peg.5172)

4. 7,8-dihydropteroate:L-glutamate ligase (ADP-forming), EC 6.3.2.17
   ATP + L-Glutamate + Dihydropteroate -> ADP + Phosphate + H+ + Dihydrofolate  (cytosol)
   Genes: peg.2715

5. 5,6,7,8-Tetrahydrofolate:NADP+ oxidoreductase, EC 1.5.1.3
   NADP + Tetrahydrofolate <-> NADPH + H+ + Dihydrofolate  (cytosol)
   Genes: (peg.1527) or (peg.2966) or (peg.45) or (peg.5170)

6. Dihydrofolate:NADP+ oxidoreductase, EC 1.5.1.3
   NADP + Dihydrofolate <-> NADPH + H+ + Folate  (cytosol)
   Genes: (peg.1527) or (peg.2966) or (peg.45) or (peg.5170)

7. 2-Amino-4-hydroxy-6-(D-erythro-1,2,3-trihydroxypropyl)-7,8-, EC 4.1.2.25
   Dihydroneopterin <-> Glycolaldehyde + 6-hydroxymethyl dihydropterin  (cytosol)
   Genes: peg.3468

8. ATP:2-amino-4-hydroxy-6-hydroxymethyl-7,8-dihydropteridine, EC 2.7.6.3
   ATP + 6-hydroxymethyl dihydropterin <-> AMP + 2-Amino-4-hydroxy-6-hydroxymethyl-7-8-dihydropteridinediphosphate  (cytosol)
   Genes: peg.144

9. 2'-Deoxyguanosine 5'-triphosphate pyrophosphohydrolase, EC 3.6.1.19
   H2O + dGTP -> PPi + dGMP  (cytosol)
   Genes: peg.3123

10. 5,10-Methylenetetrahydrofolate:glycine hydroxymethyltransferase, EC 2.1.2.1
   H2O + Glycine + 5-10-Methylenetetrahydrofolate <-> L-Serine + Tetrahydrofolate  (cytosol)
   Genes: peg.2884

11. Tetrahydrofolate:L-glutamate gamma-ligase (ADP-forming), EC 6.3.2.17
   ATP + L-Glutamate + Tetrahydrofolate -> ADP + Phosphate + H+ + THF-L-glutamate  (cytosol)
   Genes: peg.2715

12. XTP pyrophosphohydrolase, EC 3.6.1.19
   H2O + XTP -> PPi + XMP  (cytosol)
   Genes: peg.3123

13. 5,10-methylenetetrahydrofolate:NADP+ oxidoreductase, EC 1.5.1.5
   NADP + 5-10-Methylenetetrahydrofolate <-> NADPH + 5-10-Methenyltetrahydrofolate  (cytosol)
   Genes: peg.489

14. 2'-Deoxyinosine-5'-triphosphate pyrophosphohydrolase, EC 3.6.1.19
   H2O + dITP -> PPi + dIMP  (cytosol)
   Genes: peg.3123

15. Uridine triphosphate pyrophosphohydrolase, EC 3.6.1.8
   H2O + UTP -> PPi + UMP  (cytosol)
   Genes: peg.3123

16. dUTP nucleotidohydrolase, EC 3.6.1.23
   H2O + dUTP -> PPi + dUMP  (cytosol)
   Genes: (peg.3123) or (peg.4021)

17. Guanosine 5'-triphosphate pyrophosphohydrolase, EC 3.6.1.8
   H2O + GTP -> PPi + GMP  (cytosol)
   Genes: peg.3123

18. Inosine 5'-triphosphate pyrophosphohydrolase, EC 3.6.1.8
   H2O + ITP -> PPi + IMP  (cytosol)
   Genes: peg.3123

Genes: peg.3630, peg.5155, peg.5172, peg.1111, peg.3468, peg.3123, peg.2884, peg.489, peg.2715, peg.144, peg.4021, peg.1527, peg.2966, peg.45, peg.5170